L-tyrosine degradation V (Stickland reaction) in an organism or community that the file does not name
Subsystem of bsubtilis (hollowjellyfish0405/GEM-Analysis-gapseq-AlphaGEM-Zebrafish), a genome-scale metabolic model of an organism or community that the file does not name. It holds 5 reactions and 7 genes.

- 2-Oxoglutarate + L-Tryptophan <-> L-Glutamate + Indolepyruvate in the cytosol. L-Tryptophan:2-oxoglutarate aminotransferase (EC 2.6.1.1, 2.6.1.57, 2.6.1.27), encoded by sp_P16524_P16524 or sp_P53001_P53001 or sp_Q795M6_Q795M6.
- 2-Oxoglutarate + 5-Hydroxy-L-tryptophan <-> L-Glutamate + 5-Hydroxyindolepyruvate in the cytosol. 5-Hydroxy-L-tryptophan:2-oxoglutarate aminotransferase (EC 2.6.1.1, 2.6.1.57, 2.6.1.27), encoded by sp_P16524_P16524 or sp_P53001_P53001 or sp_Q795M6_Q795M6.
- (E)-Cinnamate + ETF-Reduced -> H+ + ETF-Oxidized + Phenylpropanoate in the cytosol. 3-(aryl)acrylate reductase (EC 1.3.8.15), encoded by sp_O32176_O32176 or sp_O34421_O34421 or sp_P45857_P45857 or sp_P45867_P45867.
- ETF-Reduced + (2E)-3-(1H-indol-3-yl)prop-2-enoate -> H+ + ETF-Oxidized + 3-(1H-indol-3-yl)propanoate in the cytosol. 3-(aryl)acrylate reductase (EC 1.3.8.15), encoded by sp_O32176_O32176 or sp_O34421_O34421 or sp_P45857_P45857 or sp_P45867_P45867.
- 4-Coumarate + ETF-Reduced -> H+ + ETF-Oxidized + Phloretate in the cytosol. 3-(aryl)acrylate reductase (EC 1.3.8.15), encoded by sp_O32176_O32176 or sp_O34421_O34421 or sp_P45857_P45857 or sp_P45867_P45867.

Genes: sp_P16524_P16524, sp_P53001_P53001, sp_Q795M6_Q795M6, sp_O32176_O32176, sp_O34421_O34421, sp_P45857_P45857, sp_P45867_P45867